Phenylalanine, tyrosine and tryptophan biosynthesis in an organism or community that the file does not name
Subsystem of Pseudomonas_SEED_model (Waschina/gapseqEval), a genome-scale metabolic model of an organism or community that the file does not name. It holds 20 reactions and 27 genes.
The model file names no subsystems; reactions are grouped by the subsystem or pathway that their identifiers have in BiGG, VMH, KEGG or MetaCyc, so a group may be only a fragment of its pathway.

reaction | equation | compartment | EC | gene rule | PMID
ATP:shikimate 3-phosphotransferase | ATP + Shikimate ⇌ ADP + H+ + 3-phosphoshikimate | cytosol_0 | 2.7.1.71 | 6666666.524384.peg.5313 | -
Phosphoenolpyruvate 3 phosphoshikimate 5 O 1 carboxyvinyl transferase | Phosphoenolpyruvate + 3-phosphoshikimate → 5-O--1-Carboxyvinyl-3-phosphoshikimate + Phosphate | cytosol_0 | 2.5.1.19 | unknown gene | -
5 O 1 Carboxyvinyl 3 phosphoshikimate phosphate lyase chorismate forming | 5-O--1-Carboxyvinyl-3-phosphoshikimate → Phosphate + Chorismate | cytosol_0 | 4.2.3.5 | 6666666.524384.peg.1769 | -
Chorismate pyruvate-lyase (amino-accepting) | L-Glutamine + Chorismate → Pyruvate + L-Glutamate + H+ + Anthranilate | cytosol_0 | 4.1.3.27 | (6666666.524384.peg.689 and 6666666.524384.peg.649) or 6666666.524384.peg.845 | -
N 5 Phospho D ribosylanthranilate pyrophosphate phosphoribosyl transferase | Anthranilate + PRPP → PPi + H+ + N-5-phosphoribosyl-anthranilate | cytosol_0 | 2.4.2.18 | 6666666.524384.peg.690 | -
N-(5-Phospho-beta-D-ribosyl)anthranilate ketol-isomerase | N-5-phosphoribosyl-anthranilate ⇌ 1-(2-carboxyphenylamino)-1-deoxyribulose 5-phosphate | cytosol_0 | 5.3.1.24 | 6666666.524384.peg.3300 | -
1 2 Carboxyphenylamino 1 deoxy D ribulose 5 phosphate carboxy lyasecyclizing | H+ + 1-(2-carboxyphenylamino)-1-deoxyribulose 5-phosphate → H2O + CO2 + Indoleglycerol phosphate | cytosol_0 | 4.1.1.48 | 6666666.524384.peg.691 | -
1S 2R 1 C indol 3 ylglycerol 3 phosphate D glyceraldehyde 3 phosphate lyase | Indoleglycerol phosphate ⇌ Glyceraldehyde3-phosphate + indol | cytosol_0 | 4.1.2.8, 4.2.1.20 | (6666666.524384.peg.37 and 6666666.524384.peg.36) or 6666666.524384.peg.5523 | -
L serine hydro lyase adding indole L tryptophan forming | L-Serine + indol → H2O + L-Tryptophan | cytosol_0 | 4.2.1.122, 4.2.1.20 | (6666666.524384.peg.36 and 6666666.524384.peg.37) or 6666666.524384.peg.5523 | -
Chorismate pyruvatemutase | Chorismate → Prephenate | cytosol_0 | 5.4.99.5 | 6666666.524384.peg.5462 | -
Prephenate:NAD+ oxidoreductase(decarboxylating) | NAD + Prephenate → NADH + CO2 + p-hydroxyphenylpyruvate | cytosol_0 | 1.3.1.12 | 6666666.524384.peg.3351 | -
Prephenate:NADP+ oxidoreductase(decarboxylating) | NADP + Prephenate → NADPH + CO2 + p-hydroxyphenylpyruvate | cytosol_0 | 1.3.1.13 | 6666666.524384.peg.3351 | -
prephenate hydro lyase decarboxylating phenylpyruvate forming | H+ + Prephenate → H2O + CO2 + Phenylpyruvate | cytosol_0 | 4.2.1.51, 4.2.1.91 | 6666666.524384.peg.3682 or 6666666.524384.peg.3353 | -
L arogenate 2 oxoglutarate aminotransferase | Oxaloacetate + Pretyrosine ⇌ L-Aspartate + Prephenate | cytosol_0 | 2.6.1.57, 2.6.1.78 | 6666666.524384.peg.3326 or 6666666.524384.peg.2675 or 6666666.524384.peg.3352 or 6666666.524384.peg.946 | -
chorismate pyruvate lyase amino accepting anthranilate forming | NH3 + Chorismate → H2O + Pyruvate + H+ + Anthranilate | cytosol_0 | 4.1.3.27 | (6666666.524384.peg.649 and 6666666.524384.peg.689) or 6666666.524384.peg.845 | -
Shikimate NADP plus 3 oxidoreductase | NADP + Shikimate ⇌ NADPH + H+ + 3-Dehydroshikimate | cytosol_0 | 1.1.1.25, 1.1.1.282 | 6666666.524384.peg.25 or 6666666.524384.peg.258 | -
L arogenate hydro lyase decarboxylating L phenylalanine forming | H+ + Pretyrosine → H2O + CO2 + L-Phenylalanine | cytosol_0 | 4.2.1.51, 4.2.1.91 | 6666666.524384.peg.3682 | -
Phosphoenolpyruvate D erythrose 4 phosphate C 1 carboxyvinyltransferase phosphate hydrolysing 2 carboxy 2 oxoethyl forming | H2O + Phosphoenolpyruvate + D-Erythrose4-phosphate → Phosphate + DAHP | cytosol_0 | 2.5.1.54, 4.1.2.15 | unknown gene and (6666666.524384.peg.3123 or 6666666.524384.peg.1842) and 6666666.524384.peg.3020 | -
2 Dehydro 3 deoxy D arabino heptonate 7 phosphate phosphate lyase cyclyzing | DAHP → Phosphate + 5-Dehydroquinate | cytosol_0 | 4.2.3.4 | 6666666.524384.peg.5312 | -
3-Dehydroquinate hydro-lyase | 5-Dehydroquinate → H2O + 3-Dehydroshikimate | cytosol_0 | 4.2.1.10 | 6666666.524384.peg.259 or 6666666.524384.peg.5110 | -